One subsystem of AGORA 1.03 Campylobacter showae CSUNSWCD, a genome-scale metabolic model of Campylobacter showae CSUNSWCD: 57 reactions and 23 genes.

1. Adenylate Kinase, EC 2.7.4.3
   AMP + ATP <=> 2 ADP  (cytosol)
   Genes: 1244083.3.peg.686

2. adenylate kinase (Inorganic triphosphate), EC 2.7.4.3
   AMP + triphosphate(5-) <=> ADP + Diphosphate  (cytosol)
   Genes: g.25852.CDS.150

3. Adentylate Kinase (GTP), EC 2.7.4.10, 2.7.4.4
   AMP + GTP <=> ADP + GDP  (cytosol)
   Genes: 1244083.3.peg.686

4. ADPribose Diphosphatase, EC 3.6.1.13
   ADPribose + H2O => AMP + 2 H+ + alpha-D-Ribose 5-phosphate  (cytosol)

5. Adenylosuccinate Synthase, EC 6.3.4.4
   L-aspartate(1-) + GTP + IMP => N6-(1,2-Dicarboxyethyl)-AMP + GDP + 2 H+ + phosphate  (cytosol)
   Genes: 1244083.3.peg.89

6. 3, 5-Bisphosphate Nucleotidase, EC 3.1.3.7, 3.1.3.97
   H2O + adenosine 3,5-bismonophosphate(4-) => AMP + phosphate  (cytosol)
   Genes: g.25852.CDS.2449

7. Cytidylate Kinase (dCMP), EC 2.7.4.13, 2.7.4.14, 2.7.4.25
   ATP + dCMP <=> ADP + dCDP  (cytosol)

8. adenylate kinase (dCTP)
   AMP + dCTP <=> ADP + dCDP  (cytosol)
   Genes: 1244083.3.peg.686

9. Nucleoside-Diphosphate Kinase (ATP:dCDP), EC 2.7.4.6
   ATP + dCDP <=> ADP + dCTP  (cytosol)
   Genes: g.25852.CDS.1032

10. dCTP deaminase, EC 3.5.4.13
   dCTP + H2O + H+ => dUTP + Ammonium  (cytosol)
   Genes: g.25852.CDS.2074

11. adenylate kinase (dUTP)
   AMP + dUTP <=> ADP + dUDP  (cytosol)
   Genes: 1244083.3.peg.686

12. Nucleoside-Diphosphate Kinase (ATP:dUDP), EC 2.7.4.6
   ATP + dUDP <=> ADP + dUTP  (cytosol)
   Genes: g.25852.CDS.1032

13. ATP:dUMP Phosphotransferase
   ATP + dUMP <=> ADP + dUDP  (cytosol)
   Genes: g.25852.CDS.952

14. Deoxyguanylate Kinase (dGMP:ATP), EC 2.7.4.12, 2.7.4.13, 2.7.4.8
   ATP + dGMP <=> ADP + dGDP  (cytosol)
   Genes: g.25852.CDS.952 or g.25852.CDS.952

15. adenylate kinase (dGTP)
   AMP + dGTP <=> ADP + dGDP  (cytosol)
   Genes: 1244083.3.peg.686

16. Nucleoside-Diphosphate Kinase (ATP:dGDP), EC 2.7.4.6
   ATP + dGDP <=> ADP + dGTP  (cytosol)
   Genes: g.25852.CDS.1032

17. Deoxyuridine Phosphorylase, EC 2.4.2.1, 2.4.2.2, 2.4.2.3
   Deoxyuridine + phosphate <=> 2-Deoxy-D-ribose 1-phosphate + uracil  (cytosol)
   Genes: g.25852.CDS.2157

18. IMP Dehydrogenase, EC 1.1.1.205
   H2O + IMP + NAD+ => H+ + NADH + Xanthosine 5-phosphate  (cytosol)
   Genes: 1244083.3.peg.793

19. GMP Synthase, EC 6.3.5.2
   ATP + L-glutamine + H2O + Xanthosine 5-phosphate => AMP + L-glutamate(1-) + GMP + 2 H+ + Diphosphate  (cytosol)
   Genes: 1244083.3.peg.579

20. Guanylate Kinase (GMP:ATP), EC 2.7.4.8
   ATP + GMP <=> ADP + GDP  (cytosol)
   Genes: g.25852.CDS.952 or g.25852.CDS.952

21. guanylate kinase (GMPdATP), EC 2.7.4.8
   dATP + GMP <=> dADP + GDP  (cytosol)
   Genes: g.25852.CDS.952

22. adenylate kinase (dATP)
   AMP + dATP <=> ADP + dADP  (cytosol)
   Genes: 1244083.3.peg.686

23. Nucleoside-Diphosphate Kinase (ATP:dADP), EC 2.7.4.6
   ATP + dADP <=> ADP + dATP  (cytosol)
   Genes: g.25852.CDS.1032

24. ATP:AMP Phosphotransferase Ec:2.7.4.11
   ATP + dAMP(2-) <=> ADP + dADP  (cytosol)
   Genes: g.25852.CDS.150

25. 5-Nucleotidase (GMP), EC 3.1.3.5
   GMP + H2O => Guanosine + phosphate  (cytosol)
   Genes: g.25852.CDS.1321

26. Guanosine Aminohydrolase, EC 3.5.4.15
   Guanosine + H2O + H+ <=> Ammonium + xanthosine  (cytosol)
   Genes: g.25852.CDS.1077

27. Purine-Nucleoside Phosphorylase (Xanthosine), EC 2.4.2.-, 2.4.2.1
   phosphate + xanthosine <=> alpha-D-Ribose 1-phosphate + Xanthine  (cytosol)
   Genes: g.25852.CDS.2157

28. Purine-Nucleoside Phosphorylase (Adenosine), EC 2.4.2.1
   Adenosine + phosphate <=> Adenine + alpha-D-Ribose 1-phosphate  (cytosol)
   Genes: g.25852.CDS.2157

29. 5-Nucleotidase (XMP), EC 3.1.3.5
   H2O + Xanthosine 5-phosphate => phosphate + xanthosine  (cytosol)
   Genes: g.25852.CDS.1321

30. Nucleoside-Diphosphate Kinase (ATP:GDP), EC 2.7.4.6
   ATP + GDP <=> ADP + GTP  (cytosol)
   Genes: g.25852.CDS.1032

31. Nucleoside-Diphosphate Kinase (ATP:UDP), EC 2.7.4.6
   ATP + UDP <=> ADP + UTP  (cytosol)
   Genes: 1244083.3.peg.1444

32. CTP Synthase (NH3), EC 6.3.4.2
   ATP + Ammonium + UTP => ADP + CTP + 2 H+ + phosphate  (cytosol)
   Genes: g.25852.CDS.1301 or g.25852.CDS.1653

33. adenylate kinase (CTP)
   AMP + CTP <=> ADP + CDP  (cytosol)
   Genes: 1244083.3.peg.686

34. Nucleoside-Diphosphate Kinase (ATP:CDP), EC 2.7.4.6
   ATP + CDP <=> ADP + CTP  (cytosol)
   Genes: g.25852.CDS.1032

35. dCTP deaminase, EC 3.5.4.13
   CTP + H2O + H+ => Ammonium + UTP  (cytosol)
   Genes: g.25852.CDS.2074

36. ribonucleoside-triphosphate reductase (UTP), EC 1.17.4.2
   Reduced thioredoxin + UTP => dUTP + H2O + Oxidized thioredoxin  (cytosol)
   Genes: g.25852.CDS.1306

37. Uridine triphosphate:AMP phosphotransferase
   AMP + UTP <=> ADP + UDP  (cytosol)
   Genes: 1244083.3.peg.686

38. ribonucleoside-triphosphate reductase (CTP), EC 1.17.4.2
   CTP + Reduced thioredoxin => dCTP + H2O + Oxidized thioredoxin  (cytosol)
   Genes: g.25852.CDS.1306

39. Ribonucleoside-Diphosphate Reductase (CDP), EC 1.17.4.1
   CDP + Reduced thioredoxin => dCDP + H2O + Oxidized thioredoxin  (cytosol)
   Genes: g.25852.CDS.1702 or g.25852.CDS.1949

40. Nucleoside-Diphosphate Kinase (ATP:IDP), EC 2.7.4.6
   ATP + IDP(3-) <=> ADP + ITP(3-)  (cytosol)
   Genes: g.25852.CDS.1032

41. 5-Nucleotidase (dAMP), EC 3.1.3.5, 3.1.3.89
   dAMP(2-) + H2O => 2-deoxyadenosine + phosphate  (cytosol)
   Genes: g.25852.CDS.1321

42. 5-Nucleotidase (AMP), EC 3.1.3.5
   AMP + H2O => Adenosine + phosphate  (cytosol)
   Genes: g.25852.CDS.1321

43. Adenosine Kinase, EC 2.7.1.20, 2.7.1.74
   Adenosine + ATP => ADP + AMP + H+  (cytosol)
   Genes: g.25852.CDS.1083

44. 5-Nucleotidase (dGMP), EC 3.1.3.5, 3.1.3.89
   dGMP + H2O => Deoxyguanosine + phosphate  (cytosol)
   Genes: g.25852.CDS.1321

45. guanosine-3,5-bis(diphosphate) 3-diphosphatase, EC 3.1.7.2
   H2O + Guanosine 3,5-bis(diphosphate) => GDP + Diphosphate  (cytosol)
   Genes: g.25852.CDS.927

46. Ribonucleoside-Diphosphate Reductase (ADP), EC 1.17.4.1
   ADP + Reduced thioredoxin => dADP + H2O + Oxidized thioredoxin  (cytosol)
   Genes: g.25852.CDS.1702 or g.25852.CDS.1949

47. Ribonucleoside-Diphosphate Reductase (GDP), EC 1.17.4.1
   GDP + Reduced thioredoxin => dGDP + H2O + Oxidized thioredoxin  (cytosol)
   Genes: g.25852.CDS.1702 or g.25852.CDS.1949

48. Ribonucleoside-Diphosphate Reductase (UDP), EC 1.17.4.1
   Reduced thioredoxin + UDP => dUDP + H2O + Oxidized thioredoxin  (cytosol)
   Genes: g.25852.CDS.1702 or g.25852.CDS.1949

49. ribonucleoside-triphosphate reductase (ATP), EC 1.17.4.2
   ATP + Reduced thioredoxin => dATP + H2O + Oxidized thioredoxin  (cytosol)
   Genes: g.25852.CDS.1306

50. ribonucleoside-triphosphate reductase (GTP), EC 1.17.4.2
   GTP + Reduced thioredoxin => dGTP + H2O + Oxidized thioredoxin  (cytosol)
   Genes: g.25852.CDS.1306

51. Sulfate Adenylyltransferase, EC 2.7.7.4
   ATP + H+ + sulfate => 5-adenylyl sulfate(2-) + Diphosphate  (cytosol)
   Genes: g.25852.CDS.293

52. Thymidine Kinase (ATP:Thymidine), EC 2.7.1.145, 2.7.1.21
   ATP + Thymidine => ADP + dTMP + H+  (cytosol)

53. DTMP Kinase, EC 2.7.4.12, 2.7.4.13, 2.7.4.9
   ATP + dTMP => ADP + dTDP  (cytosol)
   Genes: g.25852.CDS.1123

54. adenylate kinase (dTTP)
   AMP + dTTP <=> ADP + dTDP  (cytosol)
   Genes: 1244083.3.peg.686

55. Nucleoside-Diphosphate Kinase (ATP:dTDP), EC 2.7.4.6
   ATP + dTDP <=> ADP + dTTP  (cytosol)
   Genes: g.25852.CDS.1032

56. Nucleoside triphosphate pyrophosphorylase (dttp), EC 3.6.1.19, 3.6.1.9
   dTTP + H2O => dTMP + H+ + Diphosphate  (cytosol)

57. UMP Kinase, EC 2.7.4.14, 2.7.4.22, 2.7.4.4
   ATP + UMP <=> ADP + UDP  (cytosol)
   Genes: 1244083.3.peg.676

Subsystem: Nucleotide interconversion